One subsystem of Lactobacillus delbrueckii subsp. sunkii strain JCM 17838 (Tjmoutinho/Lactobacillus), a genome-scale metabolic model of Lactobacillus delbrueckii subsp. allosunkii: 16 reactions and 2 genes.
The model file names no subsystems; reactions are grouped by the subsystem or pathway that their identifiers have in BiGG, VMH, KEGG or MetaCyc, so a group may be only a fragment of its pathway.

- 2 H2O + 2 ATP + 2 L-Glutamine + Cobyrinate <=> 2 ADP + 2 Phosphate + 2 L-Glutamate + 2 H+ + Cob(II)yrinate diamide in the cytosol. cobyrinate:L-glutamine amido-ligase (ADP-forming) (EC 6.3.5.11), encoded by 1050107_._4_._peg_._226.
- ATP + L-Glutamate + tRNA-Glu => PPi + AMP + H+ + L-Glutamyl-tRNA-Glu in the cytosol. L-Glutamate:tRNA(Glu) ligase (AMP-forming) (EC 6.1.1.17, 6.1.1.24), encoded by 1050107_._4_._peg_._1495.
- Heme + 2 H+ => Protoporphyrin + Fe2+ in the cytosol. protoheme ferro-lyase (protoporphyrin-forming) (EC 4.99.1.1), no gene assigned.
- 6 H2O + 2 Protoporphyrin => 3 O2 + 2 ProtoporphyrinogenIX in the cytosol. Protoporphyrinogen-IX:oxygen oxidoreductase (EC 1.3.3.4), no gene assigned.
- 2 H2O + 2 CO2 + ProtoporphyrinogenIX => O2 + 2 H+ + CoproporphyrinogenIII in the cytosol. Coproporphyrinogen:oxygen oxidoreductase(decarboxylating) (EC 1.3.3.3), no gene assigned.
- 4 CO2 + CoproporphyrinogenIII => 4 H+ + UroporphyrinogenIII in the cytosol. Uroporphyrinogen-III carboxy-lyase (EC 4.1.1.37), no gene assigned.
- 2 S-Adenosyl-L-methionine + UroporphyrinogenIII => 2 S-Adenosyl-homocysteine + H+ + Precorrin 2 in the cytosol. S-Adenosyl-L-methionine:uroporphyrin-III C-methyltransferase (EC 2.1.1.107), no gene assigned.
- NAD + Precorrin 2 => NADH + 2 H+ + Sirohydrochlorin in the cytosol. S-Adenosyl-L-methionine:uroporphyrin-III C-methyltransferase (EC 1.3.1.76), no gene assigned.
- Sirohydrochlorin + Fe2+ => 2 H+ + Siroheme in the cytosol. S-Adenosyl-L-methionine:uroporphyrin-III C-methyltransferase (EC 4.99.1.4), no gene assigned.
- Nicotinate ribonucleotide + Dimethylbenzimidazole => H+ + Niacin + alpha-Ribazole 5'-phosphate in the cytosol. Nicotinate-nucleotide:dimethylbenzimidazole phospho-D-ribosyltransferase (EC 2.4.2.21), no gene assigned.
- H2O + alpha-Ribazole 5'-phosphate => Phosphate + alpha-Ribazole in the cytosol. alpha-ribazole 5-phosphate phosphatase (EC 3.1.3.73), no gene assigned.
- alpha-Ribazole + Adenosylcobinamide-GDP => H+ + GMP + Calomide in the cytosol. Adenosylcobalamin 5'-phosphate synthase (EC 2.7.8.26), no gene assigned.
- 2 H2O + 4 fe3 => O2 + 4 H+ + 4 Fe2+ in the cytosol. Fe(II):oxygen oxidoreductase (EC 1.16.3.1), no gene assigned.
- ATP + H+ + Cobinamide => Triphosphate + Adenosyl cobinamide in the cytosol. ATP:cobinamide Cobeta-adenosyltransferase (EC 2.5.1.17), no gene assigned.
- ATP + Adenosyl cobinamide => ADP + H+ + Adenosyl cobinamide phosphate in the cytosol. Adenosyl cobinamide kinase (EC 2.7.1.156), no gene assigned.
- GTP + Adenosyl cobinamide phosphate => PPi + H+ + Adenosylcobinamide-GDP in the cytosol. Adenosyl cobinamide phosphate guanyltransferase (EC 2.7.7.62), no gene assigned.

Subsystem: Porphyrin and chlorophyll metabolism